One subsystem of Gut microbiome atlas model msp_0325, a genome-scale metabolic model of Ruminococcus sp. UNK.MGS-30 (metagenomic species pangenome msp_0325): 9 reactions.
The model file names no subsystems; reactions are grouped by the subsystem or pathway that their identifiers have in BiGG, VMH, KEGG or MetaCyc, so a group may be only a fragment of its pathway.

1. GTP 7,8-8,9-dihydrolase, EC 3.5.4.16
   H2O + GTP → Formamidopyrimidine nucleoside triphosphate  (cytosol)

2. Formamidopyrimidine nucleoside triphosphate 7,8-8,9-dihydrolase, EC 3.5.4.16
   H2O + Formamidopyrimidine nucleoside triphosphate ⇌ Formate + H+ + 2,5-Diaminopyrimidine nucleoside triphosphate  (cytosol)

3. GTP 7,8-8,9-dihydrolase, EC 3.5.4.16, 6.-.-.-
   2,5-Diaminopyrimidine nucleoside triphosphate ⇌ 2,5-Diamino-6-(5'-triphosphoryl-3',4'-trihydroxy-2'-oxopentyl)- amino-4-oxopyrimidine  (cytosol)

4. 2-Amino-4-hydroxy-6-(erythro-1,2,3-trihydroxypropyl), EC 3.5.4.16
   2,5-Diamino-6-(5'-triphosphoryl-3',4'-trihydroxy-2'-oxopentyl)- amino-4-oxopyrimidine → H2O + 7,8-Dihydroneopterin 3'-triphosphate  (cytosol)

5. 2-Amino-4-hydroxy-6-(erythro-1,2,3-trihydroxypropyl), EC 4.2.3.12
   7,8-Dihydroneopterin 3'-triphosphate ⇌ H+ + Triphosphate + 6-Pyruvoyltetrahydropterin  (cytosol)

6. Tetrahydrofolate:L-glutamate gamma-ligase (ADP-forming), EC 6.3.2.17
   ATP + L-Glutamate + Tetrahydrofolate → ADP + Phosphate + H+ + THF-L-glutamate  (cytosol)

7. 2-Amino-4-hydroxy-6-hydroxymethyl-7,8-dihydropteridine:4-, EC 2.5.1.15
   ABEE + 6-hydroxymethyl dihydropterin → H2O + Dihydropteroate  (cytosol)

8. 7,8-dihydropteroate:L-glutamate ligase (ADP-forming), EC 6.3.2.12, 6.3.2.17
   ATP + L-Glutamate + Dihydropteroate → ADP + Phosphate + H+ + Dihydrofolate  (cytosol)

9. 2-Amino-4-hydroxy-6-hydroxymethyl-7,8-dihydropteridine-, EC 2.5.1.15
   ABEE + 2-Amino-4-hydroxy-6-hydroxymethyl-7-8-dihydropteridinediphosphate → PPi + Dihydropteroate  (cytosol)

Subsystem: Folate biosynthesis